1952283.0 (lanl/friendlyNets): Starch and sucrose metabolism
Organism: Ruminococcaceae bacterium UBA1417
6 reactions and 18 genes.
The model file names no subsystems; reactions are grouped by the subsystem or pathway that their identifiers have in BiGG, VMH, KEGG or MetaCyc, so a group may be only a fragment of its pathway.

- Maltose + Phosphate <=> beta-D-Glucose 1-phosphate + D-Glucose in the cytosol. Maltose:phosphate 1-beta-D-glucosyltransferase (EC 2.4.1.8), encoded by MCX7657090.1 or MCX7657754.1.
- Phosphate + CELB <=> D-Glucose + Glucose-1-phosphate in the cytosol. cellobiose:phosphate alpha-D-glucosyltransferase (EC 2.4.1.20), encoded by MCX7657388.1 or MCX7657940.1.
- ATP + Glucose-1-phosphate => ADPglucose + PPi in the cytosol. ATP:alpha-D-glucose-1-phosphate adenylyltransferase (EC 2.7.7.27), encoded by (MCX7658142.1 or MCX7658562.1) and MCX7658561.1.
- Phosphate + Sucrose <=> D-Fructose + Glucose-1-phosphate in the cytosol. sucrose:phosphate alpha-D-glucosyltransferase (EC 2.4.1.7), encoded by MCX7658570.1.
- H2O + 6-Phosphosucrose <=> D-glucose-6-phosphate + D-Fructose in the cytosol. Sucrose 6-phosphate fructohydrolase (EC 3.2.1.26), encoded by MCX7658571.1.
- CELB + H2O => 2 D-Glucose in the cytosol. cellobiose glucohydrolase (EC 3.2.1.21, 3.2.1.74), encoded by MCX7658257.1 or MCX7657926.1 or MCX7657902.1 or MCX7657391.1 or MCX7658576.1 or MCX7658610.1 or MCX7658743.1 or MCX7657418.1 or MCX7658441.1.

Genes: MCX7658142.1, MCX7658562.1, MCX7658561.1, MCX7657090.1, MCX7657754.1, MCX7658571.1, MCX7658257.1, MCX7657926.1, MCX7657902.1, MCX7657391.1, MCX7658576.1, MCX7658610.1, MCX7658743.1, MCX7657418.1, MCX7658441.1, MCX7658570.1, MCX7657388.1, MCX7657940.1